One subsystem of EMBL GEMs Eubacterium eligens ATCC 27750, a genome-scale metabolic model of Eubacterium eligens ATCC 27750: 71 reactions and 36 genes.
The model file names no subsystems; reactions are grouped by the subsystem or pathway that their identifiers have in BiGG, VMH, KEGG or MetaCyc, so a group may be only a fragment of its pathway.

1. Adenosine deaminase, EC 3.5.4.4
   Adenosine + H+ + H2O -> Inosine + Ammonium  (cytosol)
   Genes: WP_012740774.1

2. Purine-nucleoside phosphorylase (Inosine), EC 2.4.2.15
   Inosine + Phosphate <-> Hypoxanthine + Alpha-D-Ribose 1-phosphate  (cytosol)

3. Hypoxanthine dehydrogenase, EC 1.17.1.4
   H2O + Hypoxanthine + Nicotinamide adenine dinucleotide -> H+ + Nicotinamide adenine dinucleotide - reduced + Xanthine  (cytosol)
   Genes: EUBELI_RS07240 [WP_012739721_1]

4. Xanthine dehydrogenase, EC 1.17.1.4
   H2O + Nicotinamide adenine dinucleotide + Xanthine -> H+ + Nicotinamide adenine dinucleotide - reduced + Urate  (cytosol)
   Genes: EUBELI_RS07240 [WP_012739721_1]

5. Xanthine phosphoribosyltransferase, EC 2.4.2.8
   5-Phospho-alpha-D-ribose 1-diphosphate + Xanthine -> Diphosphate + Xanthosine 5'-phosphate  (cytosol)
   Genes: EUBELI_RS07225 [WP_041688693_1]

6. Hypoxanthine phosphoribosyltransferase (Hypoxanthine), EC 2.4.2.8
   Hypoxanthine + 5-Phospho-alpha-D-ribose 1-diphosphate -> IMP + Diphosphate  (cytosol)
   Genes: hpt [WP_012740090_1]

7. Purine-nucleoside phosphorylase (Deoxyinosine), EC 2.4.2.4
   Deoxyinosine + Phosphate <-> 2-Deoxy-D-ribose 1-phosphate + Hypoxanthine  (cytosol)

8. Deoxyuridine phosphorylase, EC 2.4.2.4
   Deoxyuridine + Phosphate <-> 2-Deoxy-D-ribose 1-phosphate + Uracil  (cytosol)
   Genes: deoD [WP_012739200_1] or EUBELI_RS05385 [WP_012739347_1]

9. Purine-nucleoside phosphorylase (Deoxyadenosine), EC 2.4.2.1
   Deoxyadenosine + Phosphate <-> 2-Deoxy-D-ribose 1-phosphate + Adenine  (cytosol)
   Genes: deoD [WP_012739200_1]

10. Purine-nucleoside phosphorylase (Deoxyguanosine), EC 2.4.2.4
   Deoxyguanosine + Phosphate <-> 2-Deoxy-D-ribose 1-phosphate + Guanine  (cytosol)

11. Thymidine phosphorylase, EC 2.4.2.4
   Phosphate + Thymidine <-> 2-Deoxy-D-ribose 1-phosphate + Thymine  (cytosol)
   Genes: EUBELI_RS05385 [WP_012739347_1]

12. Guanine phosphoribosyltransferase, EC 2.4.2.8
   Guanine + 5-Phospho-alpha-D-ribose 1-diphosphate -> GMP + Diphosphate  (cytosol)
   Genes: EUBELI_RS04640 [WP_012739199_1] or hpt [WP_012740090_1]

13. Guanylate kinase (GMP:ATP), EC 2.7.4.8
   ATP + GMP <-> ADP + GDP  (cytosol)
   Genes: EUBELI_RS00130 [WP_012738299_1] or gmk [WP_012739363_1]

14. Adenine phosphoribosyltransferase, EC 2.4.2.8
   Adenine + 5-Phospho-alpha-D-ribose 1-diphosphate -> AMP + Diphosphate  (cytosol)
   Genes: EUBELI_RS04640 [WP_012739199_1]

15. Purine-nucleoside phosphorylase (Adenosine), EC 2.4.2.1
   Adenosine + Phosphate <-> Adenine + Alpha-D-Ribose 1-phosphate  (cytosol)
   Genes: deoD [WP_012739200_1]

16. Pyrimidine-nucleoside phosphorylase (uracil), EC 2.4.2.3
   Phosphate + Uridine <-> Alpha-D-Ribose 1-phosphate + Uracil  (cytosol)
   Genes: EUBELI_RS05385 [WP_012739347_1]

17. Uracil phosphoribosyltransferase, EC 2.4.2.9
   5-Phospho-alpha-D-ribose 1-diphosphate + Uracil -> Diphosphate + UMP  (cytosol)
   Genes: WP_041688626.1

18. UMP kinase, EC 2.7.4.4
   ATP + UMP <-> ADP + UDP  (cytosol)
   Genes: pyrH [WP_012739092_1] or cmk [WP_012739165_1]

19. Adenylate kinase, EC 2.7.4.3
   AMP + ATP <-> 2 ADP  (cytosol)
   Genes: EUBELI_RS01545 [WP_012738593_1]

20. Adentylate kinase (GTP), EC 2.7.4.4
   AMP + GTP <-> ADP + GDP  (cytosol)
   Genes: EUBELI_RS00130 [WP_012738299_1] or EUBELI_RS01545 [WP_012738593_1]

21. Adenylate cyclase, EC 4.6.1.1
   ATP -> CAMP + Diphosphate  (cytosol)

22. 3',5'-cyclic-nucleotide phosphodiesterase, EC 3.1.4.53
   CAMP + H2O -> AMP + H+  (cytosol)
   Genes: EUBELI_RS13770 [WP_012740413_1]

23. Adenosine kinase, EC 2.7.1.74
   Adenosine + ATP -> ADP + AMP + H+  (cytosol)
   Genes: EUBELI_RS01545 [WP_012738593_1]

24. ATP amine hydrolysis (spontaneous), EC 3.5.4.18
   ATP + H+ + H2O -> ITP + Ammonium  (cytosol)
   Genes: none (spontaneous)

25. Adentylate kinase (ITP)
   AMP + ITP <-> ADP + IDP  (cytosol)
   Genes: EUBELI_RS01545 [WP_012738593_1]

26. Nucleoside-triphosphatase (ITP), EC 3.6.1.5
   H2O + ITP -> H+ + IDP + Phosphate  (cytosol)
   Genes: rsgA [WP_012738966_1]

27. Nucleoside triphosphate pyrophosphorylase (itp), EC 3.6.1.8
   H2O + ITP -> H+ + IMP + Diphosphate  (cytosol)
   Genes: EUBELI_RS01940 [WP_012738660_1]

28. Cytidine deaminase, EC 3.5.4.5
   Cytidine + H+ + H2O -> Ammonium + Uridine  (cytosol)
   Genes: cdd [WP_012739209_1]

29. Uridine kinase  ATPUridine, EC 2.7.1.48
   ATP + Uridine -> ADP + H+ + UMP  (cytosol)
   Genes: EUBELI_RS03250 [WP_012738928_1]

30. Uridine kinase (GTP:Uridine), EC 2.7.1.48
   GTP + Uridine -> GDP + H+ + UMP  (cytosol)
   Genes: EUBELI_RS03250 [WP_012738928_1]

31. Cytidine kinase (GTP), EC 2.7.1.48
   Cytidine + GTP -> CMP + GDP + H+  (cytosol)
   Genes: EUBELI_RS03250 [WP_012738928_1]

32. Cytidylate kinase (CMP), EC 2.7.4.25
   ATP + CMP <-> ADP + CDP  (cytosol)
   Genes: cmk [WP_012739165_1]

33. Ribonucleoside-diphosphate reductase (CDP), EC 1.17.4.1
   CDP + Reduced thioredoxin -> DCDP + H2O + Oxidized thioredoxin  (cytosol)
   Genes: trxA [WP_012740337_1]

34. Cytidylate kinase (dCMP), EC 2.7.4.25
   ATP + DCMP <-> ADP + DCDP  (cytosol)
   Genes: cmk [WP_012739165_1]

35. Deoxyadenylate kinase, EC 2.7.4.3
   ATP + DAMP <-> ADP + DADP  (cytosol)
   Genes: EUBELI_RS00380 [WP_012738350_1] or EUBELI_RS01545 [WP_012738593_1]

36. Diguanylate cyclase
   2 GTP -> 2 Diphosphate + Cyclic diguanosine monophosphate  (cytosol)
   Genes: WP_012738779.1 or EUBELI_RS06660 [WP_012739606_1] or WP_012739637.1 or WP_012739730.1 or EUBELI_RS09745 [WP_012740240_1] or EUBELI_RS13210 [WP_012740889_1] or EUBELI_RS13385 [WP_012740924_1] or EUBELI_RS13390 [WP_012740925_1]

37. GTP amine hydrolysis (spontaneous)
   GTP + H+ + H2O -> Ammonium + XTP  (cytosol)
   Genes: none (spontaneous)

38. Nucleoside triphosphate pyrophosphorylase (xtp), EC 3.6.1.66
   H2O + XTP -> H+ + Diphosphate + Xanthosine 5'-phosphate  (cytosol)
   Genes: EUBELI_RS01940 [WP_012738660_1]

39. Linear diguanylate phosphodiesterase
   H2O + 5-Phosphoguanylyl(3->5)guanosine -> 2 GMP + H+  (cytosol)

40. Nucleoside-diphosphate kinase (ATP:UDP), EC 2.7.4.6
   ATP + UDP <-> ADP + UTP  (cytosol)

41. Ribonucleoside triphosphate reductase  UTP, EC 1.17.4.2
   Reduced thioredoxin + UTP -> DUTP + H2O + Oxidized thioredoxin  (cytosol)
   Genes: nrdD [WP_012739798_1]

42. DUTP diphosphatase, EC 3.6.1.23
   DUTP + H2O -> DUMP + H+ + Diphosphate  (cytosol)
   Genes: dut [WP_012740766_1]

43. 5'-nucleotidase (dUMP), EC 3.1.3.89
   DUMP + H2O -> Deoxyuridine + Phosphate  (cytosol)
   Genes: yfbR [WP_081458296_1]

44. Thymidylate synthase, EC 2.1.1.45
   DUMP + 5,10-Methylenetetrahydrofolate -> 7,8-Dihydrofolate + DTMP  (cytosol)
   Genes: thyX [WP_012744455_1]

45. DTMP kinase, EC 2.7.4.9
   ATP + DTMP <-> ADP + DTDP  (cytosol)

46. Nucleoside-diphosphate kinase (ATP:dTDP), EC 2.7.4.6
   ATP + DTDP <-> ADP + DTTP  (cytosol)

47. 5'-nucleotidase (dTMP), EC 3.1.3.89
   DTMP + H2O -> Phosphate + Thymidine  (cytosol)
   Genes: yfbR [WP_081458296_1]

48. Uridylate kinase (dUMP), EC 2.7.4.9
   ATP + DUMP <-> ADP + DUDP  (cytosol)
   Genes: pyrH [WP_012739092_1] or cmk [WP_012739165_1]

49. Nicotinate-nucleotide adenylyltransferase, EC 2.7.7.18
   ATP + H+ + Nicotinate D-ribonucleotide <-> Deamino-NAD+ + Diphosphate  (cytosol)
   Genes: nadD [WP_012739248_1]

50. 5'-nucleotidase (dAMP), EC 3.1.3.89
   DAMP + H2O -> Deoxyadenosine + Phosphate  (cytosol)
   Genes: yfbR [WP_081458296_1]

51. Deoxyadenosine deaminase, EC 3.5.4.4
   Deoxyadenosine + H+ + H2O -> Deoxyinosine + Ammonium  (cytosol)
   Genes: WP_012740774.1

52. Nucleoside-triphosphatase (GTP), EC 3.6.5.6
   GTP + H2O -> GDP + H+ + Phosphate  (cytosol)
   Genes: rsgA [WP_012738966_1]

53. Nucleoside-triphosphatase (CTP), EC 3.6.1.5
   CTP + H2O -> CDP + H+ + Phosphate  (cytosol)
   Genes: rsgA [WP_012738966_1]

54. Nucleoside triphosphate pyrophosphorylase (gtp), EC 3.6.1.8
   GTP + H2O -> GMP + H+ + Diphosphate  (cytosol)
   Genes: EUBELI_RS11990 [WP_012740632_1]

55. Nucleoside triphosphate pyrophosphorylase (ctp), EC 3.6.1.8
   CTP + H2O -> CMP + H+ + Diphosphate  (cytosol)
   Genes: EUBELI_RS13000 [WP_012740846_1]

56. Ribonucleoside-diphosphate reductase (ADP), EC 1.17.4.1
   ADP + Reduced thioredoxin -> DADP + H2O + Oxidized thioredoxin  (cytosol)
   Genes: trxA [WP_012740337_1]

57. Ribonucleoside-diphosphate reductase (GDP), EC 1.17.4.1
   GDP + Reduced thioredoxin -> DGDP + H2O + Oxidized thioredoxin  (cytosol)
   Genes: trxA [WP_012740337_1]

58. Deoxyguanylate kinase (dGMP:ATP), EC 2.7.4.8
   ATP + DGMP <-> ADP + DGDP  (cytosol)
   Genes: EUBELI_RS00130 [WP_012738299_1] or gmk [WP_012739363_1]

59. Ribonucleoside-diphosphate reductase (UDP), EC 1.17.4.1
   Reduced thioredoxin + UDP -> DUDP + H2O + Oxidized thioredoxin  (cytosol)
   Genes: trxA [WP_012740337_1]

60. Ribonucleoside triphosphate reductase  ATP, EC 1.17.4.2
   ATP + Reduced thioredoxin -> DATP + H2O + Oxidized thioredoxin  (cytosol)
   Genes: nrdD [WP_012739798_1]

61. DATP amine hydrolysis (spontaneous)
   DATP + H+ + H2O -> DITP + Ammonium  (cytosol)
   Genes: none (spontaneous)

62. Nucleoside triphosphate pyrophosphorylase (ditp), EC 3.6.1.66
   DITP + H2O -> DIMP + H+ + Diphosphate  (cytosol)
   Genes: EUBELI_RS01940 [WP_012738660_1]

63. 5'-nucleotidase (dIMP)
   DIMP + H2O -> Deoxyinosine + Phosphate  (cytosol)
   Genes: yfbR [WP_081458296_1]

64. Ribonucleoside triphosphate reductase  GTP, EC 1.17.4.2
   GTP + Reduced thioredoxin -> DGTP + H2O + Oxidized thioredoxin  (cytosol)
   Genes: nrdD [WP_012739798_1]

65. Nucleoside triphosphate pyrophosphorylase (dgtp), EC 3.6.1.19
   DGTP + H2O -> DGMP + H+ + Diphosphate  (cytosol)
   Genes: EUBELI_RS11990 [WP_012740632_1]

66. 5'-nucleotidase (dGMP), EC 3.1.3.89
   DGMP + H2O -> Deoxyguanosine + Phosphate  (cytosol)
   Genes: yfbR [WP_081458296_1]

67. Nucleoside triphosphate tripolyhydrolase, EC 3.1.5.1
   DGTP + H2O -> Deoxyguanosine + Inorganic triphosphate  (cytosol)
   Genes: EUBELI_RS03230 [WP_012738924_1]

68. Ribonucleoside triphosphate reductase  CTP, EC 1.17.4.2
   CTP + Reduced thioredoxin -> DCTP + H2O + Oxidized thioredoxin  (cytosol)
   Genes: nrdD [WP_012739798_1]

69. Nucleoside triphosphate pyrophosphorylase (dctp), EC 3.6.1.65
   DCTP + H2O -> DCMP + H+ + Diphosphate  (cytosol)
   Genes: EUBELI_RS13000 [WP_012740846_1]

70. 5'-nucleotidase (dCMP), EC 3.1.3.89
   DCMP + H2O -> Deoxycytidine + Phosphate  (cytosol)
   Genes: yfbR [WP_081458296_1]

71. Deoxycytidine deaminase, EC 3.5.4.5
   Deoxycytidine + H+ + H2O -> Deoxyuridine + Ammonium  (cytosol)
   Genes: cdd [WP_012739209_1]

Genes: WP_012740774.1, EUBELI_RS01545, EUBELI_RS00130, EUBELI_RS04640, cdd, EUBELI_RS03250, cmk, EUBELI_RS00380, gmk, WP_012738779.1, EUBELI_RS06660, WP_012739637.1, WP_012739730.1, EUBELI_RS09745, EUBELI_RS13210, EUBELI_RS13385, EUBELI_RS13390, deoD, EUBELI_RS05385, dut, hpt, EUBELI_RS07240, nadD, yfbR, rsgA, EUBELI_RS11990, EUBELI_RS01940, EUBELI_RS13000, EUBELI_RS03230, EUBELI_RS13770, trxA, nrdD, thyX, pyrH, WP_041688626.1, EUBELI_RS07225

Subsystem: Nucleotide Salvage Pathway